One subsystem of AGORA2 Escherichia coli B171, a genome-scale metabolic model of Escherichia coli B171, version 2.01: 36 reactions and 43 genes.

1. 2-Aryl-2-methylmalonate carboxy-lyase
   2-Aryl-2-methylmalonate + H+ ⇌ 2-Arylpropionate + CO2  (cytosol)
   Genes: WP_001283499.1 or ECB171_RS16470

2. alcophosphamide:NAD+ oxidoreductase
   Aldophosphamide + H+ + NADH ⇌ Alcophosphamide + NAD+  (cytosol)
   Genes: WP_000855625.1 or WP_000737339.1 or ECB171_RS10575 or ECB171_RS00825 or ECB171_RS10240 or ECB171_RS01855 or ECB171_RS05415

3. 2-carboxybenzaldehyde dehydrogenase
   H2O + NAD+ + o-Formylbenzoic acid ⇌ 2 H+ + NADH + Phthalate  (cytosol)
   Genes: WP_000799956.1 or WP_001289165.1 or ECB171_RS07545

4. Cyclohexylamine:oxygen oxidoreductase (deaminating)
   Cyclohexylamine + H2O + O2 → Cyclohexanone + Hydrogen peroxide + Ammonium  (cytosol)
   Genes: WP_001094499.1 or ECB171_RS20095

5. (1-Hydroxycyclohexan-1-yl)acetyl-CoA cyclohexanone-lyase
   (1-Hydroxycyclohexan-1-yl)acetyl-CoA ⇌ Acetyl-CoA + Cyclohexanone + H+  (cytosol)
   Genes: ECB171_RS26225 or WP_001013499.1

6. cyclic-imide amidohydrolase (decyclicizing)
   H2O + 2,5-Pyrroledione ⇌ H+ + Maleamate  (cytosol)
   Genes: WP_001264456.1

7. cis-3-Chloro-2-propene-1-ol:NAD+ oxidoreductase
   cis-3-Chloro-2-propene-1-ol + NAD+ ⇌ cis-3-Chloroallyl aldehyde + H+ + NADH  (cytosol)
   Genes: ECB171_RS00825 or ECB171_RS10575 or WP_000737339.1 or WP_000855625.1 or ECB171_RS10240 or ECB171_RS01855 or ECB171_RS05415

8. Cephalosporin-C acetylhdrolase
   Cephalosporin C + H2O ⇌ Acetate + Deacetylcephalosporin C + H+  (cytosol)
   Genes: WP_001296987.1

9. Malonyl-CoA:3,4-dichloroaniline N-malonyltransferase
   3,4-Dichloroaniline + Malonyl-CoA ⇌ N-(3,4-Dichlorophenyl)-malonamate + CoA  (cytosol)
   Genes: WP_000187908.1 or ECB171_RS01780 or ECB171_RS01775

10. Dichloromethane chloride-lyase (chloride-hydrolysing)
   Dichloromethane + H2O ⇌ 2 Hydrochloric Acid + formaldehyde  (cytosol)
   Genes: ECB171_RS19905 or ECB171_RS02790 or WP_000281688.1

11. formaldehyde:NAD+ oxidoreductase (mycothiol-formylating)
   formaldehyde + Mycothiol + NAD+ ⇌ H+ + NADH + S-Formylmycothiol  (cytosol)
   Genes: WP_000799956.1 or WP_001289165.1 or ECB171_RS07545

12. 5,6-dihydro-5-fluorouracil amidohydrolase
   5,6-Dihydro-5-fluorouracil + H2O ⇌ alpha-Fluoro-beta-ureidopropionic acid + H+  (cytosol)
   Genes: ECB171_RS18380

13. 5-deoxy-5-fluorocytidine aminohydrolase
   5-Deoxy-5-fluorocytidine + H2O + H+ ⇌ 5-Deoxy-5-fluorouridine + Ammonium  (cytosol)
   Genes: ECB171_RS21825

14. N-Formimino-L-aspartate iminohydrolase
   H2O + N-Formimino-L-aspartate ⇌ N-Formyl-L-aspartate + Ammonium  (cytosol)
   Genes: ECB171_RS21895

15. ATP:5-fluorodeoxyuridine 5-phosphotransferase
   5-Fluorodeoxyuridine + ATP ⇌ 5-Fluorodeoxyuridine monophosphate + ADP  (cytosol)
   Genes: WP_001173673.1

16. ATP:5-fluorouridine 5-phosphotransferase
   5-Fluorouridine + ATP ⇌ 5-Fluorouridine monophosphate + ADP  (cytosol)
   Genes: ECB171_RS04615 or WP_000808376.1

17. 5-fluorouridine monophosphate:diphosphate phospho-alpha-D-ribosyl-transferase
   5-Fluorouracil + H+ + 5-Phospho-alpha-D-ribose 1-diphosphate ⇌ 5-Fluorouridine monophosphate + Diphosphate  (cytosol)
   Genes: WP_000334220.1 or ECB171_RS30540 or ECB171_RS21030 or WP_000585551.1

18. ATP:guanidinoethyyl-methyl-phosphate phosphotransferase
   ATP + Guanidinoethyl methyl phosphate ⇌ ADP + H+ + N-Phosphoguanidinoethyl methyl phosphate  (cytosol)
   Genes: WP_000529576.1 or ECB171_RS09350

19. 4-Hydroxybenzoylformate carboxy-lyase
   4-Hydroxybenzoylformate + H+ ⇌ 4-Hydroxybenzaldehyde (iJN746) + CO2  (cytosol)
   Genes: ECB171_RS24390

20. Trichloroethanol:NAD+ Oxidoreductase, EC 1.1.1.1
   Chloral Hydrate + H+ + NADH → Trichloroethanol + H2O + NAD+  (cytosol)
   Genes: ECB171_RS05415 or ECB171_RS01855 or WP_000855625.1 or WP_000737339.1 or ECB171_RS10575 or ECB171_RS00825 or ECB171_RS10240

21. 4-Hydroxymethylsalicylaldehyde: NAD+ Oxidoreductase
   2-Hydroxy-4-hydroxymethyl-benzaldehyde + H2O + NAD+ ⇌ 4-Hydroxymethylsalicylate + 2 H+ + NADH  (cytosol)
   Genes: WP_001289165.1 or ECB171_RS07545 or WP_000799956.1

22. 1-Hydroxy-2-naphthaldehyde: NAD+ Oxidoreductase
   1-Hydroxy-2-naphthaldehyde + H2O + NAD+ ⇌ 1-Hydroxy-2-naphthoate + 2 H+ + NADH  (cytosol)
   Genes: ECB171_RS07545 or WP_001289165.1 or WP_000799956.1

23. 2-hydroxy-6-oxocyclohexane-1-carbonyl-CoA hydrolase (decyclizing)
   6-Oxo-2-hydroxycyclohexane-1-carboxyl-CoA + H2O ⇌ 3-Hydroxypimelyl-CoA + H+  (cytosol)
   Genes: ECB171_RS08220 or ECB171_RS26210

24. 4-hydroxy-5-phenyltetrahydro-1,3-oxazin-2-one:NAD+ oxidoreductase
   4-Hydroxy-5-phenyltetrahydro-1,3-oxazin-2-one + NAD+ ⇌ 5-Phenyl-1,3-oxazinane-2,4-dione + H+ + NADH  (cytosol)
   Genes: ECB171_RS10240 or ECB171_RS00825 or ECB171_RS10575 or WP_000737339.1 or WP_000855625.1 or ECB171_RS05415 or ECB171_RS01855

25. 3-Isopropylbut-3-enoyl-CoA thioesterase
   3-Isopropylbut-3-enoyl-CoA + H2O ⇌ 3-Isopropylbut-3-enoic acid + CoA + 2 H+  (cytosol)
   Genes: ECB171_RS08220 or ECB171_RS26210

26. 2-Ketocyclohexane-1-carboxyl-CoA Hydrolase
   2-Oxocyclohexane-1-carbonyl-CoA + H2O ⇌ 2 H+ + Pimeloyl-CoA  (cytosol)
   Genes: ECB171_RS26210 or ECB171_RS08220

27. ATP:5-methyldeoxycytidine-5-phosphate phosphotransferase
   ATP + Deoxy-5-methylcytidylate ⇌ 5-Methyldeoxycytidine diphosphate + ADP  (cytosol)
   Genes: WP_000224573.1

28. 3-Methylsalicylaldehyde: NAD+ Oxidoreductase
   H2O + 2-Hydroxy-3-methylbenzaldehyde + NAD+ ⇌ 3-Methylsalicylate + 2 H+ + NADH  (cytosol)
   Genes: WP_001289165.1 or ECB171_RS07545 or WP_000799956.1

29. 1-Naphthaldehyde: NAD+ Oxidoreductase
   1-Naphthaldehyde + H2O + NAD+ ⇌ alpha-Naphthoic acid + 2 H+ + NADH  (cytosol)
   Genes: ECB171_RS07545 or WP_001289165.1 or WP_000799956.1

30. 2-Naphthaldehyde: NAD+ Oxidoreductase
   2-Naphthaldehyde + H2O + NAD+ ⇌ beta-Naphthoic acid + 2 H+ + NADH  (cytosol)
   Genes: WP_000799956.1 or ECB171_RS07545 or WP_001289165.1

31. Penicillin hydrolase
   H2O + Penicillin ⇌ H+ + Penicilloic acid  (cytosol)
   Genes: ECB171_RS18380

32. Penicillin G Hydrolase
   H2O + Penicillin G → Benzylpenicilloic acid + H+  (cytosol)
   Genes: ECB171_RS18380

33. 2-phenyl-1,3-propanediol monocarbamate:NAD+ oxidoreductase
   2-Phenyl-1,3-propanediol monocarbamate + NAD+ ⇌ 3-Carbamoyl-2-phenylpropionaldehyde + H+ + NADH  (cytosol)
   Genes: WP_000855625.1 or WP_000737339.1 or ECB171_RS10575 or ECB171_RS00825 or ECB171_RS10240 or ECB171_RS01855 or ECB171_RS05415

34. trans-3-Chloro-2-propene-1-ol:NAD+ oxidoreductase
   NAD+ + trans-3-Chloro-2-propene-1-ol ⇌ H+ + NADH + trans-3-Chloroallyl aldehyde  (cytosol)
   Genes: ECB171_RS01855 or ECB171_RS05415 or ECB171_RS10240 or WP_000737339.1 or WP_000855625.1 or ECB171_RS10575 or ECB171_RS00825

35. 6-thioinosine 5-monophosphate:NAD+ oxidoreductase
   6-Thioinosine 5-monophosphate + H2O + NAD+ ⇌ 6-Thioxanthine 5-monophosphate + H+ + NADH  (cytosol)
   Genes: WP_001299507.1

36. ATP:viomycin O-phosphotransferase
   ATP + Viomycin ⇌ ADP + H+ + O-Phosphoviomycin  (cytosol)
   Genes: WP_000002907.1 or ECB171_RS06155

Genes: WP_001283499.1, ECB171_RS16470, WP_000855625.1, WP_000737339.1, ECB171_RS10575, ECB171_RS00825, ECB171_RS10240, ECB171_RS01855, ECB171_RS05415, WP_000799956.1, WP_001289165.1, ECB171_RS07545, WP_001094499.1, ECB171_RS20095, WP_001264456.1, WP_001296987.1, WP_000187908.1, ECB171_RS01780, ECB171_RS01775, ECB171_RS19905, ECB171_RS02790, WP_000281688.1, ECB171_RS18380, ECB171_RS21825, ECB171_RS21895, WP_001173673.1, ECB171_RS04615, WP_000808376.1, WP_000334220.1, ECB171_RS30540, ECB171_RS21030, WP_000585551.1, WP_000529576.1, ECB171_RS09350, ECB171_RS24390, ECB171_RS26225, WP_001013499.1, ECB171_RS08220, ECB171_RS26210, WP_000224573.1, WP_001299507.1, WP_000002907.1, ECB171_RS06155

Subsystem: Xenobiotics metabolism